One subsystem of GCF_009876345.1 (pascalaldo/bigg_models_data), a genome-scale metabolic model of an organism or community that the file does not name: 3 reactions and 4 genes.
The model file names no subsystems; reactions are grouped by the subsystem or pathway that their identifiers have in BiGG, VMH, KEGG or MetaCyc, so a group may be only a fragment of its pathway.

- D Galactosamine C6H13NO5 [periplasm] + Phosphoenolpyruvate [cytosol] => D Galactosamine 6 phosphate C6H14NO8P [cytosol] + Pyruvate [cytosol]. D Galactosamine transport via PEPPyr  periplasm, encoded by CLOINNGCF_009876345_07550 and CLOINNGCF_009876345_07555 and CLOINNGCF_009876345_21440.
- D Galactosamine 6 phosphate C6H14NO8P + H2O => Ammonium + D-Tagatose 6-phosphate in the cytosol. N Acetyl D Galactosamine 6 phosphate isomerase (EC 5.3.1.-), encoded by CLOINNGCF_009876345_07560.
- H2O + Raffinose => D-Fructose + Melibiose in the periplasm. Raffinose hydrolase (EC 3.2.1.26), no gene assigned.

Genes: CLOINNGCF_009876345_07560, CLOINNGCF_009876345_07550, CLOINNGCF_009876345_07555, CLOINNGCF_009876345_21440

Subsystem: Alternate Carbon source